Glycine, serine, alanine, and threonine metabolism in Escherichia coli B354
Subsystem of AGORA2 Escherichia coli B354, a genome-scale metabolic model of Escherichia coli B354, version 2.01. It holds 21 reactions and 41 genes.

1. aspartate kinase, irreversible
   L-aspartate + ATP → 4-Phospho-L-aspartate + ADP  (cytosol)
   Genes: 550677.3.20.peg or 550677.3.383.peg or 550677.3.4523.peg

2. aspartate-semialdehyde dehydrogenase, EC 1.2.1.11
   L-Aspartate 4-semialdehyde + NADP+ + phosphate ⇌ 4-Phospho-L-aspartate + H+ + NADPH  (cytosol)
   Genes: 550677.3.1867_2.peg or 550677.3.3985_2.peg

3. choline dehydrogenase, EC 1.1.1.-, 1.1.1.1
   Choline + NAD+ → betaine aldehyde + H+ + NADH  (cytosol)
   Genes: (WP_001159086.1 or ECEG_RS0122200) or (ECEG_RS20665 or ECEG_RS02060 or WP_001058800.1 or WP_001308313.1 or ECEG_RS18320 or ECEG_RS13145 or ECEG_RS14060 or ECEG_RS00660 or WP_001301151.1)

4. betaine-aldehyde dehydrogenase, EC 1.2.1.8
   betaine aldehyde + H2O + NAD+ → glycine betaine + 2 H+ + NADH  (cytosol)
   Genes: ECEG_RS0122205

5. betaine-aldehyde dehydrogenase, EC 1.2.1.8
   betaine aldehyde + H2O + NADP+ → glycine betaine + 2 H+ + NADPH  (cytosol)
   Genes: ECEG_RS0122205

6. homoserine dehydrogenase (NADH), EC 1.1.1.3
   L-homoserine + NAD+ ⇌ L-Aspartate 4-semialdehyde + H+ + NADH  (cytosol)
   Genes: 550677.3.383_1.peg or 550677.3.4523_1.peg

7. homoserine dehydrogenase (NADPH), EC 1.1.1.3
   L-homoserine + NADP+ ⇌ L-Aspartate 4-semialdehyde + H+ + NADPH  (cytosol)
   Genes: 550677.3.383.peg or 550677.3.4523.peg

8. homoserine kinase, EC 2.7.1.39
   ATP + L-homoserine → ADP + H+ + O-phosphonato-L-homoserine(2-)  (cytosol)
   Genes: 550677.3.384_6.peg

9. Threonine Synthase, EC 4.2.3.1
   H2O + O-phosphonato-L-homoserine(2-) → phosphate + L-threonine  (cytosol)
   Genes: 550677.3.385.peg

10. Threonine aldolase
   L-threonine → Acetaldehyde + Glycine  (cytosol)
   Genes: 550677.3.2143.peg

11. glycine-cleavage complex, EC 1.4.4.2
   Glycine + H+ + Lipoylprotein → S-Aminomethyldihydrolipoylprotein + CO2  (cytosol)
   Genes: ECEG_RS05505

12. glycine cleavage complex, EC 2.1.2.10
   S-Aminomethyldihydrolipoylprotein + 5,6,7,8-Tetrahydrofolate → Dihydrolipolprotein + 5,10-Methylenetetrahydrofolate + Ammonium  (cytosol)
   Genes: (ECEG_RS05500 and ECEG_RS05495) or (WP_001028621.1 or ECEG_RS07960)

13. glycine-cleavage complex, EC 1.8.1.4
   Dihydrolipolprotein + NAD+ → H+ + Lipoylprotein + NADH  (cytosol)
   Genes: ECEG_RS19580 or (ECEG_RS05500 and ECEG_RS05505) or (unknown gene and ECEG_RS05500 and unknown gene)

14. Glycine Hydroxymethyltransferase, Reversible, EC 2.1.2.1
   L-serine + 5,6,7,8-Tetrahydrofolate ⇌ Glycine + H2O + 5,10-Methylenetetrahydrofolate  (cytosol)
   Genes: 550677.3.2435.peg

15. glycine C-acetyltransferase, EC 2.3.1.29
   Acetyl-CoA + Glycine ⇌ L-2-amino-3-oxobutanoic acid + CoA  (cytosol)
   Genes: 550677.3.3542_5.peg or 550677.3.4194_4.peg

16. L-threonine dehydrogenase, EC 1.1.1.103
   NAD+ + L-threonine → L-2-amino-3-oxobutanoic acid + H+ + NADH  (cytosol)
   Genes: 550677.3.4193.peg

17. L-Threonine Deaminase, EC 4.3.1.19
   L-threonine → 2-Oxobutanoate + Ammonium  (cytosol)
   Genes: 550677.3.3681_2.peg or 550677.3.4350_3.peg or 550677.3.4351_3.peg

18. O-carbamoyl-L-serine ammonia-lyase (decarboxylating; pyruvate-forming)
   H2O + H+ + O-Carbamoyl-L-serine ⇌ CO2 + 2 Ammonium + Pyruvate  (cytosol)
   Genes: WP_000626406.1

19. Phosphoserine Transaminase, EC 2.6.1.52
   3-phosphonatooxypyruvate(3-) + L-glutamate → 2-Oxoglutarate + O-Phospho-L-serine  (cytosol)
   Genes: 550677.3.2180_2.peg

20. Phosphoserine Phosphatase (L-Serine), EC 3.1.3.3
   H2O + O-Phospho-L-serine → phosphate + L-serine  (cytosol)
   Genes: 550677.3.2444_6.peg or 550677.3.358_4.peg

21. d_Serine deaminase, EC 4.3.1.18
   D-serine → Ammonium + Pyruvate  (cytosol)
   Genes: ECEG_RS08605 or WP_000426448.1